Pyruvate metabolism in Roseobacter denitrificans (strain ATCC 33942 / OCh 114)
Subsystem of Path2Models BMID000000141474, a genome-scale metabolic model of Roseobacter denitrificans (strain ATCC 33942 / OCh 114). It holds 45 reactions and 79 genes.
The model assigns no subsystems; reactions are grouped by the KEGG pathway of their KEGG reaction, so a group may be only a fragment of its pathway. Arrows are two-way because the pipeline did not curate directions.

reaction | equation | compartment | EC | gene rule | PMID
MNXR341_i: Acetyl-CoA:acetyl-CoA C-acetyltransferase | CoA + acetoacetyl-CoA(4-) <=> 2 acetyl-CoA(4-) | intracellular | 2.3.1.16, 2.3.1.9 | RD1_0025 or RD1_0201 or RD1_3394 or RD1_3972 | -
MNXR15075_i: acetyl-CoA:enzyme N6-(dihydrolipoyl)lysine S-acetyltransferase | dihydrolipoylprotein + acetyl-CoA(4-) <=> CoA + [Dihydrolipoyllysine-residue acetyltransferase] S-acetyldihydrolipoyllysine | intracellular | 2.3.1.12 | RD1_3014 or RD1_1603 or RD1_2995 or RD1_3011 or RD1_3013 or RD1_3670 | -
MNXR59470_i: R03270 | H(+) + [Dihydrolipoyllysine-residue acetyltransferase] S-acetyldihydrolipoyllysine + Thiamine diphosphate <=> 2-Hydroxyethyl-ThPP + Enzyme N6-(lipoyl)lysine | intracellular | 1.2.4.1 | RD1_3011 or RD1_3013 or RD1_1603 or RD1_2995 or RD1_3014 or RD1_3670 | -
MNXR59103_i: pyruvate:thiamin diphosphate acetaldehydetransferase (decarboxylating) | H(+) + H(+) + pyruvate + Thiamine diphosphate <=> CO(2) + 2-Hydroxyethyl-ThPP | intracellular | 1.2.4.1, 2.2.1.6, 4.1.1.1 | RD1_3011 or RD1_3013 or RD1_1674 or RD1_1943 or RD1_2449 or RD1_2812 or RD1_2813 or RD1_1603 or RD1_2995 or RD1_3014 or RD1_3670 or MetaCyc_GJIZ_2754_MONOMER or MetaCyc_GJIZ_2834_MONOMER or MetaCyc_GJIZ_2835_MONOMER | -
MNXR4383_i: ATP:oxaloacetate carboxy-lyase (transphosphorylating;phosphoenolpyruvate-forming) | CO(2) + ADP + phosphoenolpyruvate <=> ATP + oxaloacetate | intracellular | 4.1.1.49 | RD1_1376 or RD1_4248 or MetaCyc_GJIZ_1295_MONOMER | -
MNXR3464_i: (S)-malate:NAD+ oxidoreductase | H(+) + NADH(2-) + oxaloacetate <=> NAD(+) + (S)-malate | intracellular | 1.1.1.299, 1.1.1.37, 1.1.1.38 | RD1_1617 or MetaCyc_GJIZ_1523_MONOMER | -
MNXR2338_i: (S)-malate hydro-lyase (fumarate-forming) | H2O + fumarate(2-) <=> (S)-malate | intracellular | 4.2.1.2 | RD1_2273 or MetaCyc_GJIZ_2149_MONOMER | -
MNXR3471_i: (S)-Malate:NADP+ oxidoreductase(oxaloacetate-decarboxylating) | CO(2) + pyruvate + NADPH <=> NADP(+) + (S)-malate | intracellular | 1.1.1.38, 1.1.1.39, 1.1.1.40, 4.1.1.3 | RD1_0421 or MetaCyc_GJIZ_1936_MONOMER or MetaCyc_GJIZ_397_MONOMER | -
MNXR3388_i: acetyl-CoA:glyoxylate C-acetyltransferase (thioester-hydrolysing, carboxymethyl-forming) | H2O + acetyl-CoA(4-) + glyoxylate <=> H(+) + CoA + (S)-malate | intracellular | 2.3.3.9, 4.1.3.2 | RD1_3325 or MetaCyc_GJIZ_3134_MONOMER | -
MNXR3470_i: (S)-malate:NAD+ oxidoreductase (decarboxylating) | NAD(+) + (S)-malate <=> NADH(2-) + CO(2) + pyruvate | intracellular | 1.1.1.38, 1.1.1.39, 1.1.1.40, 4.1.1.3 | RD1_0421 or MetaCyc_GJIZ_1936_MONOMER | -
MNXR4381_i: phosphate:oxaloacetate carboxy-lyase (adding phosphate;phosphoenolpyruvate-forming) | H(+) + oxaloacetate + phosphate <=> CO(2) + H2O + phosphoenolpyruvate | intracellular | 4.1.1.31 | RD1_4248 or RD1_1376 | -
MNXR56605_i: pyruvate:ferredoxin 2-oxidoreductase (CoA-acetylating) | H(+) + CO(2) + reduced ferredoxin + acetyl-CoA(4-) <=> CoA + oxidized ferredoxin + pyruvate | intracellular | 1.2.7.-, 1.2.7.1 | RD1_1603 or RD1_2995 or RD1_3011 or RD1_3013 or RD1_3014 or RD1_3670 | -
MNXR4545_i: ATP:pyruvate 2-O-phosphotransferase | pyruvate + ATP <=> H(+) + ADP + phosphoenolpyruvate | intracellular | 2.7.1.40 | RD1_1007 or RD1_3111 or MetaCyc_GJIZ_945_MONOMER | -
MNXR4389_i: ATP:pyruvate,phosphate phosphotransferase | pyruvate + ATP + phosphate <=> H(+) + diphosphate(3-) + AMP + phosphoenolpyruvate | intracellular | 2.7.9.1 | RD1_1948 or MetaCyc_GJIZ_1839_MONOMER | -
MNXR15015_i: NTP:pyruvate O2-phosphotransferase | pyruvate + ribonucleoside triphosphate <=> ribonucleoside diphosphate + phosphoenolpyruvate | intracellular | 2.7.1.40 | RD1_1007 | -
MNXR55831_i: GTP:oxaloacetate carboxy-lyase (adding GTP;phosphoenolpyruvate-forming) | H(+) + oxaloacetate + GTP <=> CO(2) + GDP(2-) + phosphoenolpyruvate | intracellular | 4.1.1.32 | RD1_1376 or RD1_4248 | -
MNXR57656_i: ITP:oxaloacetate carboxy-lyase (adding ITP; phosphoenolpyruvate-forming) | H(+) + CO(2) + phosphoenolpyruvate + IDP <=> ITP(3-) + oxaloacetate | intracellular | 4.1.1.32, 4.1.1.49 | RD1_1376 or RD1_4248 | -
MNXR4112_i: Pyruvate:carbon-dioxide ligase (ADP-forming) | pyruvate + ATP + bicarbonate <=> H(+) + oxaloacetate + ADP + phosphate | intracellular | 6.4.1.1 | RD1_3376 or MetaCyc_GJIZ_3180_MONOMER | -
MNXR6946_i: (S)-Lactate:oxaloacetate oxidoreductase | pyruvate + (S)-malate <=> (S)-lactate + oxaloacetate | intracellular | 1.1.99.7 | RD1_3375 or RD1_3814 or RD1_3896 | -
MNXR3190_i: (S)-Lactate:ferricytochrome-c 2-oxidoreductase | 2 H(+) + pyruvate + 2 ferrocytochrome c <=> (S)-lactate + 2 ferricytochrome c | intracellular | 1.1.2.3 | RD1_3375 or RD1_3814 or RD1_3896 | -
MNXR1397_i: (R)-Lactate:ferricytochrome-c 2-oxidoreductase | 2 H(+) + pyruvate + 2 ferrocytochrome c <=> 2 ferricytochrome c + (R)-lactate | intracellular | 1.1.2.4 | RD1_3435 | -
MNXR3212_i: (R)-Lactate:NAD+ oxidoreductase | H(+) + NADH(2-) + pyruvate <=> (R)-lactate + NAD(+) | intracellular | 1.1.1.28 | RD1_0074 or MetaCyc_GJIZ_69_MONOMER | -
MNXR2772_i: (R)-S-Lactoylglutathione hydrolase | H(+) + (R)-lactate + glutathione <=> (R)-S-lactoylglutathionate(1-) + H2O | intracellular | 3.1.2.6 | RD1_2249 or RD1_3539 or MetaCyc_GJIZ_3335_MONOMER | -
MNXR3231_i: (R)-S-Lactoylglutathione methylglyoxal-lyase (isomerizing) | methylglyoxal + glutathione <=> (R)-S-lactoylglutathionate(1-) | intracellular | 4.4.1.5 | RD1_1872 or RD1_2192 or MetaCyc_GJIZ_1766_MONOMER or MetaCyc_GJIZ_2072_MONOMER | -
MNXR657_i: Acetaldehyde:NAD+ oxidoreductase | H2O + acetaldehyde + NAD(+) <=> 2 H(+) + NADH(2-) + acetate | intracellular | 1.17.1.4, 1.2.1.18, 1.2.1.19, 1.2.1.21, 1.2.1.22, 1.2.1.24, 1.2.1.28, 1.2.1.3, 1.2.1.31, 1.2.1.32, 1.2.1.36, 1.2.1.39, 1.2.1.41, 1.2.1.46, 1.2.1.47, 1.2.1.48, 1.2.1.5, 1.2.1.69, 1.2.1.8, 1.5.1.12 | RD1_0633 or RD1_0660 or RD1_0840 or MetaCyc_GJIZ_2052_MONOMER | -
MNXR390_i: ATP:acetate phosphotransferase | acetyl phosphate(2-) + ADP <=> acetate + ATP | intracellular | 2.7.2.1, 2.7.2.15 | RD1_3831 or MetaCyc_GJIZ_3610_MONOMER | -
MNXR8460_i: Acetyl-CoA:propanoate CoA-transferase | acetate + propionyl-CoA(4-) <=> acetyl-CoA(4-) + propionate | intracellular | 2.8.3.1 | RD1_0510 | -
MNXR3135_i: acetyl-CoA:3-methyl-2-oxobutanoate C-acetyltransferase (thioester-hydrolysing, carboxymethyl-forming) | H2O + acetyl-CoA(4-) + 3-methyl-2-oxobutanoate <=> H(+) + CoA + (2S)-2-isopropylmalate(2-) | intracellular | 2.3.3.13, 4.1.3.12 | RD1_1211 or RD1_3182 or MetaCyc_GJIZ_2996_MONOMER or MetaCyc_GJIZ_1136_MONOMER | -
MNXR4502_i: acetyl-CoA:phosphate acetyltransferase | CoA + acetyl phosphate(2-) <=> acetyl-CoA(4-) + phosphate | intracellular | 2.3.1.8 | RD1_0821 or MetaCyc_GJIZ_770_MONOMER | -
MNXR56276_i: acetyl adenylate:CoA acetyltransferase | H(+) + AMP + acetyl-CoA(4-) <=> CoA + acetyl AMP | intracellular | 6.2.1.1 | RD1_0612 or RD1_1117 or RD1_2332 | -
MNXR56306_i: ATP:acetate adenylyltransferase | H(+) + acetate + ATP <=> diphosphate(3-) + acetyl AMP | intracellular | 6.2.1.1 | RD1_0612 or RD1_1117 or RD1_2332 | -
MNXR8294_i: diphosphate:acetate phosphotransferase | acetyl phosphate(2-) + phosphate <=> diphosphate(3-) + acetate | intracellular | 2.7.2.12 | RD1_3831 | -
MNXR658_i: Acetaldehyde:NADP+ oxidoreductase | H2O + NADP(+) + acetaldehyde <=> 2 H(+) + acetate + NADPH | intracellular | 1.2.1.3, 1.2.1.4, 1.2.1.5 | RD1_0633 or RD1_0660 or RD1_0840 | -
MNXR9724_i: Acetate:CoA ligase (ADP-forming) | CoA + acetate + ATP <=> acetyl-CoA(4-) + ADP + phosphate | intracellular | 6.2.1.13 | RD1_0612 or RD1_1117 or RD1_2332 | -
MNXR358_i: Acetyl-CoA:carbon-dioxide ligase (ADP-forming) | H(+) + malonyl-CoA(5-) + ADP + phosphate <=> acetyl-CoA(4-) + ATP + bicarbonate | intracellular | 6.4.1.2 | RD1_0328 or RD1_0998 or RD1_2850 or RD1_2851 | -
MNXR4175_i: Acetyl-CoA:formate C-acetyltransferase | CoA + pyruvate <=> acetyl-CoA(4-) + formate | intracellular | 1.97.1.4, 2.3.1.54 | RD1_1603 or RD1_2995 or RD1_3011 or RD1_3013 or RD1_3014 or RD1_3670 | -
MNXR353_i: acetaldehyde:NAD+ oxidoreductase (CoA-acetylating) | H(+) + NADH(2-) + acetyl-CoA(4-) <=> CoA + acetaldehyde + NAD(+) | intracellular | 1.2.1.10 | MetaCyc_GJIZ_2052_MONOMER | -
MNXR60456_i: enzyme N6-(dihydrolipoyl)lysine:NAD+ oxidoreductase | H(+) + NADH(2-) + Enzyme N6-(lipoyl)lysine <=> dihydrolipoylprotein + NAD(+) | intracellular | 1.8.1.4 | RD1_1603 or RD1_2995 or RD1_3670 or RD1_1608 or RD1_1609 or RD1_2926 or RD1_3011 or RD1_3013 or RD1_3014 | -
MNXR646_i: (R)-Lactaldehyde:NAD+ oxidoreductase | H(+) + NADH(2-) + methylglyoxal <=> NAD(+) + (R)-lactaldehyde | intracellular | 1.1.1.21, 1.1.1.78, 1.1.1.79 | RD1_1204 | -
MNXR3215_i: (S)-Lactate:NAD+ oxidoreductase | H(+) + NADH(2-) + pyruvate <=> (S)-lactate + NAD(+) | intracellular | 1.1.1.27 | RD1_3375 or RD1_3814 or RD1_3896 or MetaCyc_GJIZ_1936_MONOMER | -
MNXR3204_i: (S)-lactaldehyde:NAD+ oxidoreductase | H2O + (S)-lactaldehyde + NAD(+) <=> 2 H(+) + NADH(2-) + (S)-lactate | intracellular | 1.2.1.-, 1.2.1.21, 1.2.1.22 | MetaCyc_GJIZ_867_MONOMER | -
MNXR3932_i: oxaloacetate carboxy-lyase (pyruvate-forming) | H(+) + oxaloacetate <=> CO(2) + pyruvate | intracellular | 1.1.1.38, 1.1.1.40, 4.1.1.-, 4.1.1.3 | RD1_3376 | -
MNXR4414_i: ATP:pyruvate,water phosphotransferase | H2O + pyruvate + ATP <=> 2 H(+) + AMP + phosphoenolpyruvate + phosphate | intracellular | 2.7.9.2 | RD1_1007 | -
MNXR3468_i: (S)-malate:NADP+ oxidoreductase | H(+) + oxaloacetate + NADPH <=> NADP(+) + (S)-malate | intracellular | 1.1.1.299, 1.1.1.82 | RD1_1617 or MetaCyc_GJIZ_1936_MONOMER | -
MNXR35686_i: Succinate:ubiquinone oxidoreductase | succinate(2-) + Ubiquinone <=> Ubiquinol + fumarate(2-) | intracellular | 1.3.5.1 | RD1_1626 or RD1_1627 or RD1_1628 or RD1_1630 | -